Xylan Metabolism in an organism or community that the file does not name
Subsystem of SRR9205540.asm1 (Gibbons-Lab/2021_microbiome_course_data), a genome-scale metabolic model of an organism or community that the file does not name. It holds 4 reactions and 2 genes.
The model file names no subsystems; reactions are grouped by the subsystem or pathway that their identifiers have in BiGG, VMH, KEGG or MetaCyc, so a group may be only a fragment of its pathway.

1. Alpha-glucuronidase, de-branching xylan
   H2O + Xylan (4 backbone units, 1 glcur side chain) <-> D-Glucuronate + Xylotetraose  (cytosol)

2. Exo-xylosidase
   3 H2O + Xylotetraose <-> 4 D-Xylose  (cytosol)
   Genes: k141_44_175 or k141_65_68

3. Exo-xylosidase
   2 H2O + Xylotriose <-> 3 D-Xylose  (cytosol)
   Genes: k141_44_175 or k141_65_68

4. Exo-xylosidase
   H2O + Xylobiose <-> 2 D-Xylose  (cytosol)
   Genes: k141_44_175 or k141_65_68